One subsystem of GCF_964243965.1 (pascalaldo/bigg_models_data), a genome-scale metabolic model of an organism or community that the file does not name: 19 reactions and 7 genes.
The model file names no subsystems; reactions are grouped by the subsystem or pathway that their identifiers have in BiGG, VMH, KEGG or MetaCyc, so a group may be only a fragment of its pathway.

1. DATP:uridine 5'-phosphotransferase, EC 2.7.1.48
   DATP + Uridine => DADP + H+ + UMP  (cytosol)
   Genes: CLOINNGCF_964243965_08570

2. DCMP deaminase, EC 3.5.4.12
   DCMP + H2O + H+ => DUMP + Ammonium  (cytosol)
   Genes: CLOINNGCF_964243965_05305 or CLOINNGCF_964243965_06795

3. DGTP:uridine 5'-phosphotransferase, EC 2.7.1.48
   DGTP + Uridine => DGDP + H+ + UMP  (cytosol)
   Genes: CLOINNGCF_964243965_08570

4. DTTP:uridine 5'-phosphotransferase, EC 2.7.1.48
   DTTP + Uridine => DTDP + H+ + UMP  (cytosol)
   Genes: CLOINNGCF_964243965_08570

5. Pyrimidine-nucleoside phosphorylase (cytosine), EC 2.4.2.2
   Cytosine + Alpha-D-Ribose 1-phosphate <=> Cytidine + Phosphate  (cytosol)
   Genes: CLOINNGCF_964243965_04305

6. DATP:cytidine 5'-phosphotransferase, EC 2.7.1.48
   Cytidine + DATP => CMP + DADP + H+  (cytosol)
   Genes: CLOINNGCF_964243965_08570

7. DCTP:cytidine 5'-phosphotransferase, EC 2.7.1.48
   Cytidine + DCTP => CMP + DCDP + H+  (cytosol)
   Genes: CLOINNGCF_964243965_08570

8. DGTP:cytidine 5'-phosphotransferase, EC 2.7.1.48
   Cytidine + DGTP => CMP + DGDP + H+  (cytosol)
   Genes: CLOINNGCF_964243965_08570

9. DTTP:cytidine 5'-phosphotransferase, EC 2.7.1.48
   Cytidine + DTTP => CMP + DTDP + H+  (cytosol)
   Genes: CLOINNGCF_964243965_08570

10. DUTP:cytidine 5'-phosphotransferase, EC 2.7.1.48
   Cytidine + DUTP <=> CMP + DUDP + H+  (cytosol)
   Genes: CLOINNGCF_964243965_08570

11. ITP:cytidine 5'-phosphotransferase, EC 2.7.1.48
   Cytidine + ITP => CMP + H+ + IDP  (cytosol)
   Genes: CLOINNGCF_964243965_08570 or CLOINNGCF_964243965_19775

12. Pyruvate kinase(5), EC 2.7.1.40
   H+ + IDP + Phosphoenolpyruvate => ITP + Pyruvate  (cytosol)
   Genes: CLOINNGCF_964243965_05865

13. Uridine kinase (ITP:Uridine), EC 2.7.1.48
   ITP + Uridine => H+ + IDP + UMP  (cytosol)
   Genes: CLOINNGCF_964243965_08570 or CLOINNGCF_964243965_19775

14. UTP:cytidine 5'-phosphotransferase, EC 2.7.1.48
   Cytidine + UTP => CMP + H+ + UDP  (cytosol)
   Genes: CLOINNGCF_964243965_08570

15. RNTR3_2
   CTP + Reduced FMN => DCTP + FMN C17H19N4O9P + H2O  (cytosol)
   Genes: CLOINNGCF_964243965_11445

16. DCTP:uridine 5'-phosphotransferase, EC 2.7.1.48
   DCTP + Uridine => DCDP + H+ + UMP  (cytosol)
   Genes: CLOINNGCF_964243965_08570

17. RNTR4_2
   Reduced FMN + UTP => DUTP + FMN C17H19N4O9P + H2O  (cytosol)
   Genes: CLOINNGCF_964243965_11445

18. DUTP:uridine 5'-phosphotransferase, EC 2.7.1.48
   DUTP + Uridine => DUDP + H+ + UMP  (cytosol)
   Genes: CLOINNGCF_964243965_08570

19. UTP:uridine 5'-phosphotransferase, EC 2.7.1.48
   Uridine + UTP => H+ + UDP + UMP  (cytosol)
   Genes: CLOINNGCF_964243965_08570

Subsystem: Pyrimidine metabolism